Reactions with no subsystem in Starkeya novella (strain ATCC 8093 / DSM 506 / CCM 1077 / IAM 12100 / NBRC 12443 / NCIB 9113) (part 4 of 6)
Subsystem of Path2Models BMID000000140370, a genome-scale metabolic model of Starkeya novella (strain ATCC 8093 / DSM 506 / CCM 1077 / IAM 12100 / NBRC 12443 / NCIB 9113). It holds 780 reactions and 634 genes.

- phytenal: C20H38O + NAD(+) + H2O ⇌ phytenate: C20H37O2 + NADH(2-) + 2 H(+) in the intracellular. RXN66-479, encoded by MetaCyc_GCS4_816_MONOMER or MetaCyc_GCS4_2446_MONOMER.
- (-)-ureidoglycolate + NAD(+) ⇌ oxalurate + NADH(2-) + H(+) in the intracellular. RXN0-7024, encoded by MetaCyc_GCS4_4388_MONOMER.
- 2 H(+) + NADH(2-) + (2-trans-6-trans)-farnesoate ⇌ (2E,6E)-farnesal + H2O + NAD(+) in the intracellular. MNXR62414_i (EC 1.2.1.3), no gene assigned.
- NAD(+) ⇌ cyclic ADP-ribose: C15H20N5O13P2 + nicotinamide in the intracellular. RXN-13872, no gene assigned.
- cyclic ADP-ribose: C15H20N5O13P2 + H2O ⇌ ADP-D-ribose + H(+) in the intracellular. RXN-13873, no gene assigned.
- H2O + fatty aldehyde + NAD(+) ⇌ 2 H(+) + NADH(2-) + a 2,3,4-saturated fatty acid in the intracellular. MNXR64144_i (EC 1.2.1.-), no gene assigned.
- H2O + a 2,3,4-saturated fatty acyl CoA ⇌ H(+) + CoA + a 2,3,4-saturated fatty acid in the intracellular. MNXR64197_i (EC 3.1.2.2), no gene assigned.
- H(+) + NADH(2-) + ketone ⇌ a secondary alcohol + NAD(+) in the intracellular. Secondary_alcohol:NAD+ oxidoreductase (EC 1.1.1.1, 1.1.1.-), encoded by MetaCyc_GCS4_3221_MONOMER.
- H(+) + NADH(2-) + keto-D-fructuronate ⇌ D-mannonate + NAD(+) in the intracellular. MNXR37188_i (EC 1.1.1.57), encoded by MetaCyc_GCS4_4341_MONOMER.
- CoA + 2-oxoglutarate + NAD(+) ⇌ NADH(2-) + CO(2) + succinyl-CoA in the intracellular. MNXR61625_i, encoded by MetaCyc_GCS4_3341_MONOMER.
- (R)-methylmalonyl-CoA ⇌ succinyl-CoA in the intracellular. MNXR62033_i (EC 5.4.99.2), encoded by MetaCyc_GCS4_456_MONOMER or MetaCyc_GCS4_457_MONOMER or MetaCyc_GCS4_2803_MONOMER.
- succinate(2-) + oxalyl-CoA(5-) ⇌ oxalate(2-) + succinyl-CoA in the intracellular. MNXR62056_i (EC 2.8.3.2), no gene assigned.
- CoA + O-succinyl-L-homoserinate(1-) ⇌ L-homoserine zwitterion + succinyl-CoA in the intracellular. MNXR61980_i (EC 2.3.1.46), no gene assigned.
- H(+) + CoA + succinate(2-) + GTP ⇌ GDP(2-) + phosphate + succinyl-CoA in the intracellular. MNXR64188_i (EC 6.2.1.4), encoded by MetaCyc_GCS4_3022_MONOMER.
- H(+) + CoA + N(2)-(3-carboxylatopropionyl)-L-arginine(1-) ⇌ L-argininium(1+) + succinyl-CoA in the intracellular. MNXR61879_i (EC 2.3.1.109), no gene assigned.
- H(+) + N(omega)-hydroxyarginine + CO(2) + succinate(2-) ⇌ 2-oxoglutarate + dioxygen + L-argininium(1+) in the intracellular. MNXR9564_i (EC 1.14.11.34), no gene assigned.
- 3 H(+) + NH4(+) + 2 reduced ferredoxin + 2-oxoglutarate ⇌ 2 oxidized ferredoxin + H2O + L-glutamate in the intracellular. L-glutamate:ferredoxin oxidoreductase (deaminating) (EC 1.4.7.1), encoded by MetaCyc_GCS4_463_MONOMER or MetaCyc_GCS4_2747_MONOMER or MetaCyc_GCS4_2746_MONOMER.
- a 5,10-methylene-tetrahydrofolate + ATP + L-glutamate ⇌ a 5,10-methylene-tetrahydrofolate + ADP + phosphate in the intracellular. MNXR37935_i (EC 6.3.2.17), encoded by MetaCyc_GCS4_3971_MONOMER.
- ATP + an N10-formyl-tetrahydrofolate + L-glutamate ⇌ ADP + an N10-formyl-tetrahydrofolate + phosphate in the intracellular. MNXR37110_i (EC 6.3.2.17), encoded by MetaCyc_GCS4_3971_MONOMER.
- ADP + an N10-formyl-tetrahydrofolate + phosphate ⇌ a tetrahydrofolate-glutamate + ATP + formate in the intracellular. MNXR22734_i (EC 6.3.4.3), encoded by MetaCyc_GCS4_2107_MONOMER.
- H(+) + formate + 5,6,7,8-tetrahydromethanopterin(3-) ⇌ N(5)-formyl-5,6,7,8-tetrahydromethanopterin(3-) + H2O in the intracellular. MNXR22526_i, encoded by MetaCyc_GCS4_765_MONOMER.
- H2O + formyl-L-methionyl peptide ⇌ H(+) + formate + methionyl peptide in the intracellular. Formyl-L-methionyl peptide amidohydrolase (EC 3.5.1.88), encoded by MetaCyc_GCS4_57_MONOMER.
- 2 H(+) + H2O + dioxygen + 4-Imidazolone-5-propanoate ⇌ NH4(+) + formate + 4-oxoglutaramate in the intracellular. MNXR63351_i, no gene assigned.
- H2O + formyl-isoglutamine ⇌ formate + L-isoglutamine in the intracellular. MNXR22864_i, no gene assigned.
- H2O + GTP ⇌ H(+) + formate + 7,8-dihydroneopterin 3'-triphosphate(4-) in the intracellular. GTP 7,8-8,9-dihydrolase (EC 3.5.4.16), encoded by MetaCyc_GCS4_2044_MONOMER.
- CO(2) + NH4(+) + an L-amino acid ⇌ N-carbamoyl-L-amino acid + H2O in the intracellular. N-carbamoyl-L-amino acid amidohydrolase (EC 3.5.1.87), encoded by MetaCyc_GCS4_174_MONOMER or MetaCyc_GCS4_4230_MONOMER.
- H(+) + NH4(+) ⇌ NH4(+) in the intracellular. MNXR24226_i, no gene assigned.
- H(+) + 3-amino-L-alanine + H2O ⇌ 2 NH4(+) + pyruvate in the intracellular. 2,3-diaminopropanoate ammonia-lyase (adding water; pyruvate-forming) (EC 4.3.1.15), encoded by MetaCyc_GCS4_4268_MONOMER.
- H2O + a [protein]-L-glutamine ⇌ NH4(+) + peptidyl-glutamate in the intracellular. MNXR61902_i (EC 3.5.1.44), encoded by MetaCyc_GCS4_2017_MONOMER.
- methanol + peptidyl-glutamate ⇌ a protein-L-glutamate--O5-methyl-ester + H2O in the intracellular. MNXR62022_i (EC 3.1.1.61), encoded by MetaCyc_GCS4_2017_MONOMER.
- S-adenosyl-L-methionine + peptidyl-glutamate ⇌ a protein-L-glutamate--O5-methyl-ester + S-adenosyl-L-homocysteine in the intracellular. MNXR61903_i (EC 2.1.1.80), encoded by MetaCyc_GCS4_2013_MONOMER.
- H(+) + S-adenosyl-L-homocysteine + a phospholipid cyclopropane fatty acid ⇌ a phospholipid olefinic fatty acid + S-adenosyl-L-methionine in the intracellular. S-Adenosyl-L-methionine:unsaturated-phospholipid methyltransferase (cyclizing) (EC 2.1.1.79), encoded by MetaCyc_GCS4_1090_MONOMER or MetaCyc_GCS4_2320_MONOMER.
- H(+) + S-adenosyl-L-homocysteine + ubiquinol-10 ⇌ S-adenosyl-L-methionine + 3-demethylubiquinol-10 in the intracellular. MNXR23725_i (EC 2.1.1.64), encoded by MetaCyc_GCS4_2755_MONOMER.
- 2 H(+) + precorrin-4(8-) + S-adenosyl-L-homocysteine ⇌ S-adenosyl-L-methionine + precorrin-3B in the intracellular. MNXR36765_i (EC 2.1.1.131), encoded by MetaCyc_GCS4_2599_MONOMER.
- trans-aconitate(3-) + S-adenosyl-L-methionine ⇌ S-adenosyl-L-homocysteine + (2E)-3-(methoxycarbonyl)pent-2-enedioate(2-) in the intracellular. S-adenosyl-L-methionine:(E)-prop-1-ene-1,2,3-tricarboxylate 2'-O-methyltransferase (EC 2.1.1.144), encoded by MetaCyc_GCS4_1037_MONOMER.
- H(+) + S-adenosyl-L-homocysteine + ubiquinol-8 ⇌ S-adenosyl-L-methionine + 3-demethylubiquinol-8 in the intracellular. MNXR1632_i (EC 2.1.1.64), encoded by MetaCyc_GCS4_2366_MONOMER or MetaCyc_GCS4_3409_MONOMER or MetaCyc_GCS4_2755_MONOMER.
- precorrin-7: C44H52N4O14 + S-adenosyl-L-methionine ⇌ precorrin-8X(7-) + S-adenosyl-L-homocysteine + 2 H(+) in the intracellular. RXN-13826, encoded by MetaCyc_GCS4_2597_MONOMER.
- precorrin-6B + S-adenosyl-L-methionine ⇌ precorrin-7: C44H52N4O14 + S-adenosyl-L-homocysteine + CO(2) + 3 H(+) in the intracellular. RXN-13824, encoded by MetaCyc_GCS4_2597_MONOMER.
- H(+) + ubiquinol-7 + S-adenosyl-L-homocysteine ⇌ S-adenosyl-L-methionine + 3-demethylubiquinol-7 in the intracellular. MNXR23718_i (EC 2.1.1.64), no gene assigned.
- S-adenosyl-L-homocysteine + a protein c-terminal s-farnesyl-l-cysteine methyl ester ⇌ S-adenosyl-L-methionine + a protein c-terminal S-farnesyl-L-cysteine in the intracellular. MNXR19339_i (EC 2.1.1.100), encoded by MetaCyc_GCS4_171_MONOMER or MetaCyc_GCS4_610_MONOMER or MetaCyc_GCS4_1232_MONOMER or MetaCyc_GCS4_3793_MONOMER or MetaCyc_GCS4_4477_MONOMER or MetaCyc_GCS4_4489_MONOMER.
- H(+) + S-adenosyl-L-homocysteine + ubiquinol-9 ⇌ S-adenosyl-L-methionine + 3-demethylubiquinol-9 in the intracellular. MNXR35271_i (EC 2.1.1.64), no gene assigned.
- H(+) + S-adenosyl-L-homocysteine + ubiquinol-6 ⇌ S-adenosyl-L-methionine + 3-demethylubiquinol-6 in the intracellular. MNXR13760_i (EC 2.1.1.64), encoded by MetaCyc_GCS4_2755_MONOMER.
- H(+) + S-adenosyl-L-homocysteine + tRNA containing 5-methylaminomethyl-2-thiouridylate ⇌ S-adenosyl-L-methionine + a tRNA containing 5-aminomethyl-2-thiouridine in the intracellular. S-adenosyl-L-methionine:tRNA 5-methylaminomethyl-2-thiouridine methyltransferase (EC 2.1.1.61), encoded by MetaCyc_GCS4_2528_MONOMER.
- S-adenosyl-L-homocysteine + a methylated methyl acceptor ⇌ S-adenosyl-L-methionine + a demethylated methyl acceptor in the intracellular. MNXR49698_i (EC 2.1.1.-), no gene assigned.
- H(+) + S-adenosyl-L-homocysteine + a [protein]-N5-methyl-L-glutamine ⇌ S-adenosyl-L-methionine + a [protein]-L-glutamine in the intracellular. MNXR24116_i, encoded by MetaCyc_GCS4_2759_MONOMER.
- H(+) + DNA-6-Methyl-Amino-Purines + S-adenosyl-L-homocysteine ⇌ DNA-Adenines + S-adenosyl-L-methionine in the intracellular. R02961 (EC 2.1.1.72), encoded by MetaCyc_GCS4_2364_MONOMER or MetaCyc_GCS4_2693_MONOMER.
- H(+) + S-adenosyl-L-homocysteine + a protein L-β-isoaspartate α-methyl ester ⇌ S-adenosyl-L-methionine + a [protein]-L-β-isoaspartate in the intracellular. MNXR19361_i (EC 2.1.1.77), encoded by MetaCyc_GCS4_1903_MONOMER or MetaCyc_GCS4_1950_MONOMER.
- CO(2) + a 3-oxoacyl-[acp] + holo-[acyl-carrier protein] ⇌ a 2,3,4-saturated fatty acyl-[acp] + a malonyl-[acp] in the intracellular. MNXR36837_i (EC 2.3.1.41), encoded by MetaCyc_GCS4_1685_MONOMER.
- H(+) + NADH(2-) + a trans-2-enoyl-[acyl-carrier protein] ⇌ a 2,3,4-saturated fatty acyl-[acp] + NAD(+) in the intracellular. MNXR20330_i (EC 1.3.1.9), no gene assigned.
- H(+) + a trans-2-enoyl-[acyl-carrier protein] + NADPH ⇌ NADP(+) + a 2,3,4-saturated fatty acyl-[acp] in the intracellular. MNXR20331_i (EC 1.3.1.10), no gene assigned.
- H(+) + NADPH + 3-oxo-eicosatrienoyl-CoA ⇌ NADP(+) + 3-hydroxy-eicosatrienoyl-CoA in the intracellular. MNXR62733_i (EC 1.1.1.100), encoded by MetaCyc_GCS4_1096_MONOMER.
- H(+) + a trans-Δ3-cis-Δ5-dodecenoyl-[acp] + NADPH ⇌ a cis-Δ5-dodecenoyl-[acp] + NADP(+) in the intracellular. MNXR24132_i (EC 1.3.1.10), no gene assigned.
- a 3-oxo-cis-Δ7-tetradecenoyl-[acp] + CO(2) + holo-[acyl-carrier protein] ⇌ a cis-Δ5-dodecenoyl-[acp] + a malonyl-[acp] in the intracellular. MNXR37315_i (EC 2.3.1.41), encoded by MetaCyc_GCS4_250_MONOMER or MetaCyc_GCS4_475_MONOMER or MetaCyc_GCS4_949_MONOMER or MetaCyc_GCS4_950_MONOMER or MetaCyc_GCS4_1098_MONOMER or MetaCyc_GCS4_1782_MONOMER or MetaCyc_GCS4_1685_MONOMER.
- a cis-delta17-C36:1-[acp] + a malonyl-[acp] ⇌ a cis-delta19-3-oxo-C38:1-[acp] + CO(2) + holo-[acyl-carrier protein] in the intracellular. MNXR64009_i (EC 2.3.1.41), encoded by MetaCyc_GCS4_1685_MONOMER.
- intracellular S0 + holo-[acyl-carrier protein] ⇌ a perthiol + intracellular S0 in the intracellular. MNXR37479_i, no gene assigned.
- a DsrEFH complex + a perthiol ⇌ [DsrEFH complex] persulfide + holo-[acyl-carrier protein] in the intracellular. MNXR37480_i, no gene assigned.
- a DsrEFH complex + [DsrC] persulfide ⇌ [DsrEFH complex] persulfide + a DsrC sulfur carrier protein in the intracellular. MNXR21810_i, no gene assigned.
- 3 H2O + [DsrC] persulfide ⇌ HSO(3)(-) + a DsrC sulfur carrier protein in the intracellular. MNXR21790_i (EC 1.8.99.1), encoded by MetaCyc_GCS4_2580_MONOMER.
- a DsrC protein with an intramolecular disulfide bond ⇌ a DsrC sulfur carrier protein in the intracellular. MNXR21792_i, no gene assigned.
- 3 H2O + [DsrC] persulfide ⇌ HSO(3)(-) + a DsrC protein with an intramolecular disulfide bond in the intracellular. MNXR21811_i (EC 1.8.99.1), encoded by MetaCyc_GCS4_2580_MONOMER.
- a DsrC protein with an intramolecular disulfide bond + hydrogen sulfide ⇌ [DsrC] persulfide in the intracellular. MNXR37478_i, no gene assigned.
- H(+) + HSO(3)(-) ⇌ HSO(3)(-) in the intracellular. MNXR23192_i, no gene assigned.
- H(+) + H2O + glycolaldehyde + flavin mononucleotide + HSO(3)(-) ⇌ 2-hydroxyethane-1-sulfonate + FMNH2 + dioxygen in the intracellular. MNXR55404_i (EC 1.14.14.5), encoded by MetaCyc_GCS4_858_MONOMER or MetaCyc_GCS4_867_MONOMER or MetaCyc_GCS4_879_MONOMER.
- 2 H(+) + 2 superoxide ⇌ hydrogen peroxide + dioxygen in the intracellular. superoxide:superoxide oxidoreductase (EC 1.15.1.1), encoded by MetaCyc_GCS4_670_MONOMER or MetaCyc_GCS4_2376_MONOMER.
- dioxygen + dinitrogen ⇌ 2 nitric oxide in the intracellular. R09996, no gene assigned.
- H(+) + 2-iminoacetate + hydrogen peroxide ⇌ glycine + dioxygen in the intracellular. MNXR22261_i (EC 1.4.3.19), encoded by MetaCyc_GCS4_2635_MONOMER.
- H2O + 4-hydroxy-2-nonenal-[Cys-Gly] conjugate ⇌ glycine + 4-hydroxy-2-nonenal-[L-Cys] conjugate in the intracellular. MNXR63160_i (EC 3.4.11.2), encoded by MetaCyc_GCS4_751_MONOMER.
- S-alkyl-L-cysteine + glycine ⇌ a [Cys-Gly]-S-conjugate + H2O in the intracellular. MNXR36124_i (EC 3.4.11.2), encoded by MetaCyc_GCS4_751_MONOMER.
- glycine + a [glycine-cleavage complex H protein] N6-lipoyl-L-lysine ⇌ a [glycine-cleavage complex H protein] N6-aminomethyldihydrolipoyl-L-lysine + CO(2) in the intracellular. MNXR20389_i (EC 1.4.4.2), no gene assigned.
- a cis-delta11-3-oxo-C30:1-[acp] + CO(2) + holo-[acyl-carrier protein] ⇌ a cis-delta9-C28:1-[acp] + a malonyl-[acp] in the intracellular. MNXR64020_i (EC 2.3.1.41), encoded by MetaCyc_GCS4_1685_MONOMER.
- a cis-delta5-C24:1-[acp] + a malonyl-[acp] ⇌ a cis-delta7-3-oxo-C26:1-[acp] + CO(2) + holo-[acyl-carrier protein] in the intracellular. MNXR64045_i (EC 2.3.1.41), encoded by MetaCyc_GCS4_1685_MONOMER.
- sn-glycerol 3-phosphate(2-) + acyl-[acyl-carrier protein] ⇌ 1-acyl-sn-glycerol 3-phosphate + holo-[acyl-carrier protein] in the intracellular. acyl-ACP:sn-glycerol-3-phosphate 1-O-acyltransferase (EC 2.3.1.15), no gene assigned.
- a 1,2-diacylglycerol-3-phosphate + holo-[acyl-carrier protein] ⇌ 1-acyl-sn-glycerol 3-phosphate + acyl-[acyl-carrier protein] in the intracellular. acyl-ACP:1-acyl-sn-glycerol-3-phosphate 2-O-acyltransferase (EC 2.3.1.51), no gene assigned.
- acyl-[acyl-carrier protein] + a reduced flavodoxin + dioxygen ⇌ a 7-hydroxy-long-chain acyl-[acp]: + an oxidized flavodoxin + H2O in the intracellular. RXN-13835, no gene assigned.
- H2O + dGTP(3-) + an oxidized flavodoxin ⇌ a reduced flavodoxin + GTP in the intracellular. MNXR24366_i, no gene assigned.
- H2O + dATP + an oxidized flavodoxin ⇌ ATP + a reduced flavodoxin in the intracellular. MNXR24365_i, no gene assigned.
- H2O + dCTP(3-) + an oxidized flavodoxin ⇌ a reduced flavodoxin + CTP(3-) in the intracellular. MNXR24363_i, no gene assigned.
- H2O + an oxidized flavodoxin + dUTP(3-) ⇌ UTP (3-) + a reduced flavodoxin in the intracellular. MNXR24364_i, no gene assigned.
- 7-oxoheptanoyl-[acyl-carrier-protein]: + an oxidized flavodoxin + H2O ⇌ a pimelyl-[acp] + a reduced flavodoxin + H(+) in the intracellular. RXN-13837, no gene assigned.
- acyl-[acyl-carrier protein] + 2 a reduced flavodoxin + 3 dioxygen ⇌ a pimelyl-[acp] + an n-alkanal + 2 an oxidized flavodoxin + 3 H2O + H(+) in the intracellular. RXN-13834, no gene assigned.
- a 7,8-dihydroxy-long-chain acyl-[acp]: + dioxygen + a reduced flavodoxin ⇌ 7-oxoheptanoyl-[acyl-carrier-protein]: + an n-alkanal + 2 H2O + an oxidized flavodoxin in the intracellular. RXN-13991, no gene assigned.
- a 7-hydroxy-long-chain acyl-[acp]: + a reduced flavodoxin + dioxygen ⇌ a 7,8-dihydroxy-long-chain acyl-[acp]: + an oxidized flavodoxin + H2O in the intracellular. RXN-13836, no gene assigned.
- diphosphate(3-) + a uridylylated PII protein ⇌ a PII protein + UTP (3-) in the intracellular. MNXR24870_i (EC 2.7.7.59), encoded by MetaCyc_GCS4_47_MONOMER.
- H(+) + a 1,2-diacylglycerol-3-phosphate + CTP(3-) ⇌ diphosphate(3-) + a CDP-2,3,4-saturated-diacylglycerol in the intracellular. MNXR63932_i (EC 2.7.7.41), encoded by MetaCyc_GCS4_1856_MONOMER.
- 2'-deoxyribonucleoside triphosphate + DNA ⇌ diphosphate(3-) + DNA in the intracellular. Deoxynucleoside triphosphate:DNA deoxynucleotidyltransferase (EC 2.7.7.31, 2.7.7.49, 2.7.7.7), encoded by MetaCyc_GCS4_1863_MONOMER or MetaCyc_GCS4_3849_MONOMER or MetaCyc_GCS4_585_MONOMER or MetaCyc_GCS4_1520_MONOMER or MetaCyc_GCS4_1794_MONOMER or MetaCyc_GCS4_3864_MONOMER or MetaCyc_GCS4_3924_MONOMER or MetaCyc_GCS4_4457_MONOMER or MetaCyc_GCS4_4526_MONOMER or MetaCyc_GCS4_4553_MONOMER.
- H2O + a RNA-DNA hybrid ⇌ DNA + a nucleoside monophosphate in the intracellular. MNXR61655_i (EC 3.1.26.4), encoded by MetaCyc_GCS4_3122_MONOMER or MetaCyc_GCS4_625_MONOMER.
- H2O + single-stranded DNA ⇌ a single-stranded oligodeoxyribonucleotide + a nucleoside monophosphate in the intracellular. MNXR61637_i (EC 3.1.11.6), encoded by MetaCyc_GCS4_4487_MONOMER or MetaCyc_GCS4_4050_MONOMER.
- a tRNA precursor with a 5' extension and a short 3' extension ⇌ a tRNA precursor with a 5' extension + a nucleoside monophosphate in the intracellular. MNXR38001_i (EC 3.1.13.5), encoded by MetaCyc_GCS4_1129_MONOMER.
- a tRNA precursor with a 5' extension and a long 3' trailer ⇌ a tRNA precursor with a 5' extension + a nucleoside monophosphate in the intracellular. MNXR37944_i (EC 3.1.13.1), encoded by MetaCyc_GCS4_1527_MONOMER.
- a tRNA precursor with a 5' extension ⇌ a single-stranded RNA + an uncharged tRNA in the intracellular. MNXR24308_i (EC 3.1.26.5), no gene assigned.
- a tRNA precursor with a 5' extension and a short 3' extension ⇌ a single-stranded RNA + a tRNA precursor with a short 3' extension in the intracellular. MNXR19665_i (EC 3.1.26.5), encoded by MetaCyc_GCS4_365_MONOMER.
- RNase III mRNA processing substrate ⇌ RNase III processing product mRNA + 2 a single-stranded RNA in the intracellular. MNXR19663_i (EC 3.1.26.3), encoded by MetaCyc_GCS4_1656_MONOMER.
- a tRNA precursor with a short 3' extension ⇌ an uncharged tRNA + a nucleoside monophosphate in the intracellular. MNXR38002_i (EC 3.1.13.5), encoded by MetaCyc_GCS4_1129_MONOMER.
- ribonucleoside diphosphate + an uncharged tRNA ⇌ a tRNA precursor with a short 3' extension + phosphate in the intracellular. MNXR38000_i (EC 2.7.7.56), encoded by MetaCyc_GCS4_3886_MONOMER.
- a nucleoside monophosphate + polynucleotide ⇌ a tRNA precursor in the intracellular. MNXR61640_i (EC 3.1.13.5), encoded by MetaCyc_GCS4_1129_MONOMER.
- a tRNA precursor with a 5' extension and a long 3' trailer ⇌ a tRNA precursor with a 5' extension and a short 3' extension + a nucleoside monophosphate in the intracellular. MNXR37998_i (EC 3.1.13.1), encoded by MetaCyc_GCS4_1527_MONOMER.
- a polycistronic tRNA precursor ⇌ a tRNA precursor with a 5' extension and a short 3' extension + a polycistronic tRNA precursor in the intracellular. MNXR24313_i (EC 3.1.26.12), no gene assigned.
- ribonucleoside diphosphate + a tRNA precursor with a 5' extension ⇌ a tRNA precursor with a 5' extension and a short 3' extension + phosphate in the intracellular. MNXR37999_i (EC 2.7.7.56), encoded by MetaCyc_GCS4_3886_MONOMER.
- a polycistronic tRNA precursor ⇌ a polycistronic tRNA precursor + a tRNA precursor with a 5' extension and a long 3' trailer in the intracellular. MNXR24306_i (EC 3.1.26.12), no gene assigned.
- a nucleoside monophosphate ⇌ mutated tRNA in the intracellular. MNXR38004_i (EC 3.1.13.1), encoded by MetaCyc_GCS4_1527_MONOMER.
- a nucleoside monophosphate ⇌ RNase II degradation substrate mRNA in the intracellular. MNXR36848_i (EC 3.1.13.1), encoded by MetaCyc_GCS4_1527_MONOMER.
- H2O + a nucleoside monophosphate ⇌ ribonucleoside + phosphate in the intracellular. 5'-ribonucleotide phosphohydrolase (EC 3.1.3.31, 3.1.3.5), encoded by MetaCyc_GCS4_1904_MONOMER.
- DNA ⇌ DNA + a nucleoside monophosphate in the intracellular. MNXR36846_i (EC 3.1.11.2), encoded by MetaCyc_GCS4_1919_MONOMER or MetaCyc_GCS4_3453_MONOMER.
- ATP + DNA ⇌ ADP + a double stranded DNA with 5'-terminal phosphate + phosphate in the intracellular. MNXR36856_i (EC 3.1.21.3), encoded by MetaCyc_GCS4_2679_MONOMER.
- DNA + 2,6-diamino-5-formamido-4-hydroxypyrimidine ⇌ a DNA containing ring-opened 7-methylguanine + H2O in the intracellular. MNXR36914_i (EC 3.2.2.23), encoded by MetaCyc_GCS4_589_MONOMER.
- DNA + NAD(+) + (deoxynucleotides)(m) ⇌ AMP + beta-nicotinamide D-ribonucleotide + (deoxynucleotides)(m) in the intracellular. MNXR61938_i (EC 6.5.1.2), encoded by MetaCyc_GCS4_828_MONOMER or MetaCyc_GCS4_3167_MONOMER.
- diphosphate(3-) + AMP + deoxyribonucleotide ⇌ deoxyribonucleotide + ATP + (deoxynucleotides)(m) in the intracellular. MNXR61937_i (EC 6.5.1.1), encoded by MetaCyc_GCS4_828_MONOMER.
- 2 H(+) + a citrate lyase apo-[acyl-carrier protein] + 2'-(5''-triphosphoribosyl)-3'-dephospho-CoA ⇌ diphosphate(3-) + a citrate lyase holo-[acyl-carrier protein] in the intracellular. MNXR61616_i (EC 2.7.7.61), no gene assigned.
- Dimethylallyl diphosphate + polynucleotide ⇌ diphosphate(3-) + a tRNA containing N6-dimethylallyladenosine in the intracellular. MNXR63935_i (EC 2.5.1.75), encoded by MetaCyc_GCS4_3151_MONOMER.
- H(+) + MoO2-molybdopterin cofactor + GTP ⇌ diphosphate(3-) + Mo(VI)-molybdopterin guanine dinucleotide in the intracellular. MNXR63860_i (EC 2.7.7.77), encoded by MetaCyc_GCS4_1713_MONOMER or MetaCyc_GCS4_1714_MONOMER.
- 2 diphosphate(3-) + c-di-GMP(2-) ⇌ 2 GTP in the intracellular. GTP:GTP guanylyltransferase (EC 2.7.7.65), encoded by MetaCyc_GCS4_572_MONOMER or MetaCyc_GCS4_1076_MONOMER or MetaCyc_GCS4_1194_MONOMER or MetaCyc_GCS4_1195_MONOMER or MetaCyc_GCS4_1270_MONOMER or MetaCyc_GCS4_1309_MONOMER or MetaCyc_GCS4_1498_MONOMER or MetaCyc_GCS4_1670_MONOMER or MetaCyc_GCS4_2252_MONOMER or MetaCyc_GCS4_2253_MONOMER or MetaCyc_GCS4_2305_MONOMER or MetaCyc_GCS4_2342_MONOMER or MetaCyc_GCS4_2526_MONOMER or MetaCyc_GCS4_2772_MONOMER or MetaCyc_GCS4_3846_MONOMER or MetaCyc_GCS4_4443_MONOMER.
- H(+) + 2 phosphate ⇌ diphosphate(3-) + H2O in the intracellular. diphosphate phosphohydrolase (EC 3.6.1.1), encoded by MetaCyc_GCS4_2869_MONOMER.
- ATP + a glutamine synthase ⇌ diphosphate(3-) + adenylyl-glutamine synthase in the intracellular. MNXR20434_i (EC 2.7.7.42), encoded by MetaCyc_GCS4_746_MONOMER.
- 2 H(+) + diphosphate(3-) + AMP + a [tRNAIle2]-2-lysidine34 ⇌ a [tRNAIle2]-cytidine34 + ATP + L-lysinium(1+) in the intracellular. MNXR63196_i (EC 6.3.4.19), encoded by MetaCyc_GCS4_3069_MONOMER.
- diphosphate(3-) + RNA ⇌ RNA + ribonucleoside triphosphate in the intracellular. MNXR14612_i (EC 2.7.7.48, 2.7.7.6), encoded by MetaCyc_GCS4_1454_MONOMER or MetaCyc_GCS4_1487_MONOMER or MetaCyc_GCS4_1453_MONOMER.
- RNA + H2O ⇌ a 3' phosphooligonucleotide + nucleoside 3'-phosphate in the intracellular. MNXR61660_i (EC 3.1.27.1, 3.1.27.5), encoded by MetaCyc_GCS4_2473_MONOMER.
- RNA + ribonucleoside diphosphate ⇌ RNA + phosphate in the intracellular. MNXR17217_i (EC 2.7.7.56, 2.7.7.8), encoded by MetaCyc_GCS4_3946_MONOMER or MetaCyc_GCS4_3886_MONOMER.
- H(+) + ATP + ribonucleoside diphosphate ⇌ ribonucleoside triphosphate + ADP in the intracellular. ATP:nucleoside-diphosphate phosphotransferase (EC 2.7.4.6), encoded by MetaCyc_GCS4_1117_MONOMER.
- acetate + ATP + a [citrate-lyase] (thiol form) ⇌ diphosphate(3-) + AMP + a [citrate-lyase] (acetyl form) in the intracellular. MNXR20224_i (EC 6.2.1.22), no gene assigned.
- S-acetylphosphopantotheine(2-) + a [citrate-lyase] (thiol form) ⇌ D-pantetheine 4'-phosphate + a [citrate-lyase] (acetyl form) in the intracellular. MNXR19391_i (EC 2.3.1.49), no gene assigned.
- 6 H2O + a [citrate-lyase] (acetyl form) ⇌ 6 acetate + a [citrate-lyase] (thiol form) in the intracellular. MNXR20227_i (EC 3.1.2.16), no gene assigned.
- 2 H(+) + acetate + L-selenocysteine zwitterion ⇌ H(+) + O-acetyl-L-serine zwitterion + hydrogen selenide in the intracellular. O3-Acetyl-L-serine acetate-lyase (adding hydrogen sulfide) (EC 2.5.1.47), encoded by MetaCyc_GCS4_304_MONOMER or MetaCyc_GCS4_2029_MONOMER.
- H(+) + acetate + L-methionine zwitterion ⇌ methanethiol + O-acetyl-L-homoserine zwitterion in the intracellular. O-acetyl-L-homoserine:methanethiol 3-amino-3-carboxypropyltransferase (EC 2.5.1.49, 4.2.99.10), encoded by MetaCyc_GCS4_2350_MONOMER or MetaCyc_GCS4_2258_MONOMER.
- 1-methylthio-xylulose 5-phosphate: C6H11O7PS + 2 H(+) ⇌ 1-deoxy-D-xylulose 5-phosphate(2-) + methanethiol in the intracellular. RXN-14007, no gene assigned.
- 4-methyl-5-(2-phosphonatooxyethyl)thiazole(2-) ⇌ C15815 + 1-deoxy-D-xylulose 5-phosphate(2-) + L-tyrosine zwitterion in the intracellular. R07464, encoded by Snov_2601.
- 2-iminoacetate + C15815 + L-tyrosine zwitterion ⇌ 4-methyl-5-(2-phosphonatooxyethyl)thiazole(2-) in the intracellular. R07465, encoded by Snov_2601.
- 2-iminoacetate + 1-deoxy-D-xylulose 5-phosphate(2-) + a thiocarboxy-adenylated-[ThiS-Protein] ⇌ a ThiS sulfur-carrier protein + 2 H2O + (R,Z)- 2-(2-carboxy-4-methylthiazol-5(2H)-ylidene)ethyl phosphate in the intracellular. MNXR24802_i (EC 2.8.1.10), no gene assigned.
- diphosphate(3-) + a carboxy-adenylated-[ThiS sulfur-carrier protein] ⇌ a ThiS sulfur-carrier protein + ATP in the intracellular. MNXR24017_i (EC 2.7.7.73), no gene assigned.
- 5,6,7,8-tetrahydrobiopterin + dioxygen + L-phenylalanine ⇌ 4a-hydroxytetrahydrobiopterin + L-tyrosine zwitterion in the intracellular. L-phenylalanine,tetrahydrobiopterin:oxygen oxidoreductase(4-hydroxylating) (EC 1.14.16.1), no gene assigned.
- diphosphate(3-) + AMP + acetoacetyl-CoA ⇌ CoA + acetoacetate + ATP in the intracellular. MNXR61848_i (EC 6.2.1.16), encoded by MetaCyc_GCS4_607_MONOMER.
- acetoacetate + butanoyl-CoA ⇌ butyrate + acetoacetyl-CoA in the intracellular. MNXR61623_i (EC 2.8.3.9), no gene assigned.
- H(+) + acetyl-CoA(4-) + malonyl-CoA ⇌ CoA + CO(2) + acetoacetyl-CoA in the intracellular. MNXR62395_i (EC 2.3.1.194), encoded by MetaCyc_GCS4_607_MONOMER.
- H(+) + NADPH + acetoacetyl-CoA ⇌ (S)-3-hydroxybutanoyl-CoA(4-) + NADP(+) in the intracellular. MNXR61626_i (EC 1.1.1.157), encoded by MetaCyc_GCS4_3498_MONOMER.
- H(+) + oxalatosuccinate(3-) + NADPH ⇌ D-threo-isocitrate(3-) + NADP(+) in the intracellular. MNXR5632_i (EC 1.1.1.-, 1.1.1.42), encoded by MetaCyc_GCS4_2187_MONOMER.
- H2O + cis-aconitate(3-) ⇌ D-threo-isocitrate(3-) in the intracellular. MNXR444_i (EC 4.2.1.3), no gene assigned.